Histidine metabolism in Lactiplantibacillus plantarum
Subsystem of Lactobacillus plantarum strain MHO2.5 (Tjmoutinho/Lactobacillus), a genome-scale metabolic model of Lactiplantibacillus plantarum. It holds 15 reactions and 15 genes.
The model file names no subsystems; reactions are grouped by the subsystem or pathway that their identifiers have in BiGG, VMH, KEGG or MetaCyc, so a group may be only a fragment of its pathway.

1. 5-Amino-2-oxopentanoate:2-oxoglutarate aminotransferase, EC 2.6.1.9
   2-Oxoglutarate + L-histidinol-phosphate ⇌ L-Glutamate + imidazole acetol-phosphate  (cytosol)
   Genes: 1590_._337_._peg_._2561

2. N-Formimino-L-glutamate formiminohydrolase, EC 3.5.3.8
   L-Glutamate + Formamide → H2O + N-Formimino-L-glutamate  (cytosol)
   Genes: 1590_._337_._peg_._3062

3. 5-Formiminotetrahydrofolate:L-glutamate N-formiminotransferase, EC 2.1.2.5
   L-Glutamate + 5-Formiminotetrahydrofolate ⇌ Tetrahydrofolate + N-Formimino-L-glutamate  (cytosol)
   Genes: 1590_._337_._peg_._60

4. 1-(5-phospho-D-ribosyl)-ATP:diphosphate phospho-alpha-D-ribosyl-transferase, EC 2.4.2.17
   ATP + PRPP → PPi + H+ + Phosphoribosyl-ATP  (cytosol)
   Genes: 1590_._337_._peg_._2570

5. Phosphoribosyl-ATP pyrophosphohydrolase, EC 3.6.1.31
   H2O + Phosphoribosyl-ATP → PPi + 2 H+ + Phosphoribosyl-AMP  (cytosol)
   Genes: 1590_._337_._peg_._2562 and 1590_._337_._peg_._2563

6. 1-(5-phospho-D-ribosyl)-AMP 1,6-hydrolase, EC 3.5.4.19
   H2O + Phosphoribosyl-AMP ⇌ phosphoribosylformiminoaicar-phosphate  (cytosol)
   Genes: 1590_._337_._peg_._2562 and 1590_._337_._peg_._2563

7. N-(5'-Phospho-D-ribosylformimino)-5-amino-1- (5''-phospho-D-ribosyl)-4-imidazolecarboxamide ketol-isomerase, EC 5.3.1.16
   H+ + phosphoribosylformiminoaicar-phosphate ⇌ phosphoribulosylformimino-AICAR-phosphate  (cytosol)
   Genes: 1590_._337_._peg_._2565

8. Imidazole-glycerol-3-phosphate synthase, EC 2.4.2.-, 4.1.3.-, 4.3.2.10
   L-Glutamine + phosphoribulosylformimino-AICAR-phosphate → L-Glutamate + 2 H+ + D-erythro-imidazol-glycerol-phosphate + AICAR  (cytosol)
   Genes: 1590_._337_._peg_._2564

9. D-erythro-1-(Imidazol-4-yl)glycerol 3-phosphate hydro-lyase, EC 4.2.1.19
   D-erythro-imidazol-glycerol-phosphate → H2O + imidazole acetol-phosphate  (cytosol)
   Genes: 1590_._337_._peg_._2567 or 1590_._337_._peg_._2716

10. L-Histidinol-phosphate phosphohydrolase, EC 3.1.3.15
   H2O + L-histidinol-phosphate → Phosphate + L-Histidinol  (cytosol)
   Genes: 1590_._337_._peg_._2571

11. L-Histidinol:NAD+ oxidoreductase, EC 1.1.1.23
   NAD + L-Histidinol ⇌ NADH + H+ + L-Histidinal  (cytosol)
   Genes: 1590_._337_._peg_._2568 or 1590_._337_._peg_._2568

12. L-Histidinal:NAD+ oxidoreductase, EC 1.1.1.23
   H2O + NAD + L-Histidinal → NADH + 2 H+ + L-Histidine  (cytosol)
   Genes: 1590_._337_._peg_._2568 or 1590_._337_._peg_._2568

13. beta-Alanyl-N(pai)-methyl-L-histidine hydrolase, EC 3.4.13.20, 3.4.13.5
   H2O + Anserine ⇌ beta-Alanine + 1-Methylhistidine  (cytosol)
   Genes: 1590_._337_._peg_._2385

14. N-Formyl-L-aspartate amidohydrolase, EC 3.5.1.15, 3.5.1.8
   H2O + N-Formyl-L-aspartate ⇌ L-Aspartate + Formate  (cytosol)
   Genes: 1590_._337_._peg_._2982

15. Imidazole acetaldehyde:NAD+ oxidoreductase, EC 1.2.1.3
   H2O + NAD + Imidazole acetaldehyde → NADH + 2 H+ + 4-Imidazoleacetate  (cytosol)
   Genes: 1590_._337_._peg_._1538